Pathway: Nucleotide metabolism - Stenotrophomonas oahuensis
KEGG pathway sou01232
Organism: Stenotrophomonas oahuensis (Prokaryotes > Bacteria > other Gammaproteobacteria > Stenotrophomonas)
The steps and any description are KEGG's general ones. This genome's genes are matched to them by orthology.
Class: Pathway map

Deoxyribonucleotide biosynthesis, ADP/GDP/CDP/UDP => dATP/dGTP/dCTP/dUTP (module M00053, complete in this genome):
1) ADP => dADP. dADP + Thioredoxin disulfide + H2O <=> Thioredoxin + ADP (R02017, EC 1.17.4.1). Catalysed by ribonucleoside-diphosphate reductase alpha chain: PDM29_08560, PDM29_18440; ribonucleoside-diphosphate reductase beta chain: PDM29_08565, PDM29_18445.
2) dADP <=> dATP. ATP + dADP <=> ADP + dATP (R01137, EC 2.7.4.6). Catalysed by nucleoside-diphosphate kinase: ndk (PDM29_15610).
3) New starting compound: GDP => dGDP. dGDP + Thioredoxin disulfide + H2O <=> GDP + Thioredoxin (R02019, EC 1.17.4.1). Catalysed by ribonucleoside-diphosphate reductase alpha chain: PDM29_08560, PDM29_18440; ribonucleoside-diphosphate reductase beta chain: PDM29_08565, PDM29_18445.
4) dGDP <=> dGTP. ATP + dGDP <=> ADP + dGTP (R01857, EC 2.7.4.6). Catalysed by nucleoside-diphosphate kinase: ndk.
5) New starting compound: CDP => dCDP. dCDP + Thioredoxin disulfide + H2O <=> Thioredoxin + CDP (R02024, EC 1.17.4.1). Catalysed by ribonucleoside-diphosphate reductase alpha chain: PDM29_08560, PDM29_18440; ribonucleoside-diphosphate reductase beta chain: PDM29_08565, PDM29_18445.
6) dCDP <=> dCTP. ATP + dCDP <=> ADP + dCTP (R02326, EC 2.7.4.6). Catalysed by nucleoside-diphosphate kinase: ndk.
7) New starting compound: UDP <=> dUDP. dUDP + Thioredoxin disulfide + H2O <=> Thioredoxin + UDP (R02018, EC 1.17.4.1). Catalysed by ribonucleoside-diphosphate reductase alpha chain: PDM29_08560, PDM29_18440; ribonucleoside-diphosphate reductase beta chain: PDM29_08565, PDM29_18445.
8) dUDP <=> dUTP. ATP + dUDP <=> ADP + dUTP (R02331, EC 2.7.4.6). Catalysed by nucleoside-diphosphate kinase: ndk.

Pyrimidine deoxyribonucleotide biosynthesis, UDP => dTTP (module M00938, complete in this genome):
1) UDP <=> dUDP. Reaction R02018 (PDM29_08560, PDM29_18440, PDM29_08565, PDM29_18445), as in step 7 of module M00053.
2) dUDP <=> dUTP. Reaction R02331 (ndk), as in step 8 of module M00053.
3) dUTP => dUMP. dUTP + H2O <=> dUMP + Diphosphate (R02100, EC 3.6.1.23). Catalysed by dUTP diphosphatase: dut (PDM29_09080).
4) dUMP => dTMP. dUMP + 5,10-Methylenetetrahydrofolate <=> Dihydrofolate + dTMP (R02101, EC 2.1.1.45). Catalysed by thymidylate synthase: PDM29_11065.
5) dTMP => dTDP. ATP + dTMP <=> ADP + dTDP (R02094, EC 2.7.4.9). Catalysed by dTMP kinase: tmk (PDM29_12120).
6) dTDP <=> dTTP. ATP + dTDP <=> ADP + dTTP (R02093, EC 2.7.4.6). Catalysed by nucleoside-diphosphate kinase: ndk.

Guanine ribonucleotide biosynthesis, IMP => GDP,GTP (module M00050, complete in this genome):
1) IMP => Xanthosine 5'-phosphate. IMP + NAD+ + H2O <=> Xanthosine 5'-phosphate + NADH + H+ (R01130, EC 1.1.1.205). Catalysed by IMP dehydrogenase: guaB (PDM29_15660).
2) Xanthosine 5'-phosphate => GMP. ATP + Xanthosine 5'-phosphate + Ammonia <=> AMP + Diphosphate + GMP (R01230, EC 6.3.5.2). Catalysed by GMP synthase (glutamine-hydrolysing): PDM29_06835, PDM29_08125, guaA (PDM29_15665). Alternatively: ATP + Xanthosine 5'-phosphate + L-Glutamine + H2O <=> AMP + Diphosphate + GMP + L-Glutamate (R01231, EC 6.3.5.2). Catalysed by GMP synthase (glutamine-hydrolysing): PDM29_06835, PDM29_08125, guaA.
3) GMP <=> GDP. ATP + GMP <=> ADP + GDP (R00332, EC 2.7.4.8). Catalysed by guanylate kinase: gmk (PDM29_03185).
4) GDP <=> GTP. ATP + GDP <=> ADP + GTP (R00330, EC 2.7.4.6). Catalysed by nucleoside-diphosphate kinase: ndk.

Pyrimidine ribonucleotide biosynthesis, UMP => UDP/UTP,CDP/CTP (module M00052, complete in this genome):
1) UMP <=> UDP. ATP + UMP <=> ADP + UDP (R00158, EC 2.7.4.22). Catalysed by uridylate kinase: pyrH (PDM29_13885).
2) UDP <=> UTP. ATP + UDP <=> ADP + UTP (R00156, EC 2.7.4.6). Catalysed by nucleoside-diphosphate kinase: ndk.
3) UTP => CTP. ATP + UTP + Ammonia <=> ADP + Orthophosphate + CTP (R00571, EC 6.3.4.2). Catalysed by CTP synthase: PDM29_14745. Alternatively: ATP + UTP + L-Glutamine + H2O <=> ADP + Orthophosphate + CTP + L-Glutamate (R00573, EC 6.3.4.2). Catalysed by CTP synthase: PDM29_14745.
4) CTP <=> CDP. ATP + CDP <=> ADP + CTP (R00570, EC 2.7.4.6). Catalysed by nucleoside-diphosphate kinase: ndk.

Adenine ribonucleotide degradation, AMP => Urate (module M00958, complete in this genome):
1) AMP => IMP. Reaction R00181. No gene is listed for this step.
2) IMP => Inosine. IMP + H2O <=> Inosine + Orthophosphate (R01126, EC 3.1.3.5). Catalysed by 5'-nucleotidase: PDM29_20130; 5'/3'-nucleotidase: surE (PDM29_14780).
3) From the substrate of step 1: AMP => Adenosine. AMP + H2O <=> Adenosine + Orthophosphate (R00183, EC 3.1.3.5). Catalysed by 5'-nucleotidase: PDM29_20130; 5'/3'-nucleotidase: surE.
4) Adenosine => Inosine. Adenosine + H2O <=> Inosine + Ammonia (R01560, EC 3.5.4.4). Catalysed by purine-nucleoside/S-methyl-5'-thioadenosine phosphorylase / adenosine deaminase: pgeF (PDM29_02660).
5) Inosine <=> Hypoxanthine. Inosine + Orthophosphate <=> Hypoxanthine + alpha-D-Ribose 1-phosphate (R01863, EC 2.4.2.1). Catalysed by purine-nucleoside/S-methyl-5'-thioadenosine phosphorylase / adenosine deaminase: pgeF.
6) Hypoxanthine => Xanthine. Hypoxanthine + NAD+ + H2O <=> Xanthine + NADH + H+ (R01768, EC 1.17.1.4). Catalysed by xanthine dehydrogenase YagR molybdenum-binding subunit: PDM29_17820; xanthine dehydrogenase YagS FAD-binding subunit: PDM29_17815; xanthine dehydrogenase YagT iron-sulfur-binding subunit: paoA (PDM29_17810).
7) Xanthine => Urate. Xanthine + NAD+ + H2O <=> Urate + NADH + H+ (R02103, EC 1.17.1.4). Catalysed by xanthine dehydrogenase YagR molybdenum-binding subunit: PDM29_17820; xanthine dehydrogenase YagS FAD-binding subunit: PDM29_17815; xanthine dehydrogenase YagT iron-sulfur-binding subunit: paoA.

Adenine ribonucleotide biosynthesis, IMP => ADP,ATP (module M00049, complete in this genome):
1) IMP => N6-(1,2-Dicarboxyethyl)-AMP. GTP + IMP + L-Aspartate <=> GDP + Orthophosphate + N6-(1,2-Dicarboxyethyl)-AMP (R01135, EC 6.3.4.4). Catalysed by adenylosuccinate synthase: PDM29_01970.
2) N6-(1,2-Dicarboxyethyl)-AMP => AMP. N6-(1,2-Dicarboxyethyl)-AMP <=> Fumarate + AMP (R01083, EC 4.3.2.2). Catalysed by adenylosuccinate lyase: purB (PDM29_20255).
3) AMP <=> ADP. ATP + AMP <=> 2 ADP (R00127, EC 2.7.4.3). Catalysed by adenylate kinase: PDM29_03355.
4) ADP <=> ATP. ATP + NDP <=> ADP + Nucleoside triphosphate (R00331, EC 2.7.4.6). Catalysed by nucleoside-diphosphate kinase: ndk.

Guanine ribonucleotide degradation, GMP => Urate (module M00959, partly present):
1) GMP => Guanosine. GMP + H2O <=> Guanosine + Orthophosphate (R01227, EC 3.1.3.5). Catalysed by 5'-nucleotidase: PDM29_20130; 5'/3'-nucleotidase: surE.
2) Guanosine <=> Guanine. Guanosine + Orthophosphate <=> Guanine + alpha-D-Ribose 1-phosphate (R02147, EC 2.4.2.1). Catalysed by purine-nucleoside/S-methyl-5'-thioadenosine phosphorylase / adenosine deaminase: pgeF.
3) Guanine => Xanthine. Reaction R01676. No gene is listed for this step.
4) Xanthine => Urate. Reaction R02103 (PDM29_17820, PDM29_17815, paoA), as in step 7 of module M00958.

Further reactions:
* AMP => Adenine. AMP + H2O <=> Adenine + D-Ribose 5-phosphate (R00182, EC 3.2.2.4). Catalysed by AMP nucleosidase: PDM29_03695; pyrimidine/purine-5'-nucleotide nucleosidase: ppnN (PDM29_14455).
* Adenine <=> AMP. AMP + Diphosphate <=> Adenine + 5-Phospho-alpha-D-ribose 1-diphosphate (R00190, EC 2.4.2.7). Catalysed by adenine phosphoribosyltransferase: PDM29_15475.
* Hypoxanthine => IMP. IMP + Diphosphate <=> Hypoxanthine + 5-Phospho-alpha-D-ribose 1-diphosphate (R01132, EC 2.4.2.8). Catalysed by hypoxanthine phosphoribosyltransferase: PDM29_01705.
* dGMP => Deoxyguanosine. dGMP + H2O <=> Deoxyguanosine + Orthophosphate (R01968, EC 3.1.3.5). Catalysed by 5'-nucleotidase: PDM29_20130; 5'/3'-nucleotidase: surE.
* Guanine => GMP. GMP + Diphosphate <=> Guanine + 5-Phospho-alpha-D-ribose 1-diphosphate (R01229, EC 2.4.2.8). Catalysed by hypoxanthine phosphoribosyltransferase: PDM29_01705.
* dGMP <=> dGDP. ATP + dGMP <=> ADP + dGDP (R02090, EC 2.7.4.8). Catalysed by guanylate kinase: gmk.
* CMP => Cytosine. CMP + H2O <=> Cytosine + D-Ribose 5-phosphate (R00510, EC 3.2.2.10). Catalysed by pyrimidine/purine-5'-nucleotide nucleosidase: ppnN.
* Cytosine => Uracil. Cytosine + H2O <=> Uracil + Ammonia (R00974, EC 3.5.4.1). Catalysed by cytosine/creatinine deaminase: PDM29_04145.
* Uracil => UMP. UMP + Diphosphate <=> Uracil + 5-Phospho-alpha-D-ribose 1-diphosphate (R00966, EC 2.4.2.9). Catalysed by uracil phosphoribosyltransferase: upp (PDM29_15175).
* UMP => Uridine. UMP + H2O <=> Uridine + Orthophosphate (R00963, EC 3.1.3.5). Catalysed by 5'-nucleotidase: PDM29_20130; 5'/3'-nucleotidase: surE.
* UMP => Uracil. UMP + H2O <=> Uracil + D-Ribose 5-phosphate (R12955, EC 3.2.2.10). Catalysed by pyrimidine/purine-5'-nucleotide nucleosidase: ppnN.
* CMP => Cytidine. CMP + H2O <=> Cytidine + Orthophosphate (R00511, EC 3.1.3.5). Catalysed by 5'-nucleotidase: PDM29_20130; 5'/3'-nucleotidase: surE.
* CMP <=> CDP. ATP + CMP <=> ADP + CDP (R00512, EC 2.7.4.25). Catalysed by CMP/dCMP kinase: cmk (PDM29_15555).
* dUMP => dUDP. ATP + dUMP <=> ADP + dUDP (R02098, EC 2.7.4.9). Catalysed by dTMP kinase: tmk.
* dUMP => Deoxyuridine. dUMP + H2O <=> Deoxyuridine + Orthophosphate (R02102, EC 3.1.3.5). Catalysed by 5'-nucleotidase: PDM29_20130; 5'/3'-nucleotidase: surE.
* Deoxyuridine => dUMP. ATP + Deoxyuridine <=> ADP + dUMP (R02099, EC 2.7.1.21). Catalysed by thymidine kinase: PDM29_07515.
* dCMP => Deoxycytidine. dCMP + H2O <=> Deoxycytidine + Orthophosphate (R01664, EC 3.1.3.5). Catalysed by 5'-nucleotidase: PDM29_20130; 5'/3'-nucleotidase: surE.
* dCMP <=> dCDP. ATP + dCMP <=> ADP + dCDP (R01665, EC 2.7.4.25). Catalysed by CMP/dCMP kinase: cmk.
* dCTP => dUTP. dCTP + H2O <=> dUTP + Ammonia (R02325, EC 3.5.4.13). Catalysed by dCTP deaminase: dcd (PDM29_01095).
* dTMP => Thymidine. dTMP + H2O <=> Thymidine + Orthophosphate (R01569, EC 3.1.3.5). Catalysed by 5'-nucleotidase: PDM29_20130; 5'/3'-nucleotidase: surE.
* Thymidine => dTMP. ATP + Thymidine <=> ADP + dTMP (R01567, EC 2.7.1.21). Catalysed by thymidine kinase: PDM29_07515.
* dTMP => Thymine. dTMP + H2O <=> Thymine + 2-Deoxy-D-ribose 1-phosphate (R12956, EC 3.2.2.10). Catalysed by pyrimidine/purine-5'-nucleotide nucleosidase: ppnN.
* dTTP => dTMP. dTTP + H2O <=> dTMP + Diphosphate (R11323, EC 3.6.1.9, 3.6.1.-). Catalysed by nucleoside triphosphate diphosphatase: mazG (PDM29_02255); nucleoside triphosphate pyrophosphatase: PDM29_01265.
* Adenosine <=> AMP. ATP + Adenosine <=> ADP + AMP (R00185, EC 2.7.1.20). Catalysed by adenosine kinase: PDM29_04120.
* Adenosine <=> Adenine. Adenosine + Orthophosphate <=> Adenine + alpha-D-Ribose 1-phosphate (R01561, EC 2.4.2.1). Catalysed by purine-nucleoside/S-methyl-5'-thioadenosine phosphorylase / adenosine deaminase: pgeF.
* Xanthine => Xanthosine 5'-phosphate. Xanthosine 5'-phosphate + Diphosphate <=> Xanthine + 5-Phospho-alpha-D-ribose 1-diphosphate (R02142, EC 2.4.2.8). Catalysed by hypoxanthine phosphoribosyltransferase: PDM29_01705.
* Xanthosine 5'-phosphate => Xanthosine. Xanthosine 5'-phosphate + H2O <=> Xanthosine + Orthophosphate (R02719, EC 3.1.3.5). Catalysed by 5'-nucleotidase: PDM29_20130; 5'/3'-nucleotidase: surE.
* ATP => AMP. ATP + H2O <=> AMP + Diphosphate (R00087, EC 3.6.1.9). Catalysed by nucleoside triphosphate diphosphatase: mazG.
* GTP => GMP. GTP + H2O <=> GMP + Diphosphate (R00426, EC 3.6.1.9). Catalysed by nucleoside triphosphate diphosphatase: mazG.
* UTP => UMP. UTP + H2O <=> UMP + Diphosphate (R00662, EC 3.6.1.9, 3.6.1.-). Catalysed by nucleoside triphosphate diphosphatase: mazG; nucleoside triphosphate pyrophosphatase: PDM29_01265; UTP pyrophosphatase: PDM29_01610.
* CTP => CMP. CTP + H2O <=> CMP + Diphosphate (R00515, EC 3.6.1.9, 3.6.1.-). Catalysed by nucleoside triphosphate diphosphatase: mazG; nucleoside triphosphate pyrophosphatase: PDM29_01265.
* XTP => Xanthosine 5'-phosphate. XTP + H2O <=> Xanthosine 5'-phosphate + Diphosphate (R02720, EC 3.6.1.66). Catalysed by XTP/dITP diphosphohydrolase: rdgB (PDM29_03205).
* dIDP <=> dITP. ATP + dIDP <=> ADP + dITP (R03530, EC 2.7.4.6). Catalysed by nucleoside-diphosphate kinase: ndk.
* dITP => 2'-Deoxyinosine 5'-phosphate. dITP + H2O <=> 2'-Deoxyinosine 5'-phosphate + Diphosphate (R03531, EC 3.6.1.66). Catalysed by XTP/dITP diphosphohydrolase: rdgB.
* 2'-Deoxyinosine 5'-phosphate => Deoxyinosine. 2'-Deoxyinosine 5'-phosphate + H2O <=> Deoxyinosine + Orthophosphate (R12958, EC 3.1.3.5). Catalysed by 5'-nucleotidase: PDM29_20130; 5'/3'-nucleotidase: surE.
* IDP <=> ITP. ATP + IDP <=> ADP + ITP (R00722, EC 2.7.4.6). Catalysed by nucleoside-diphosphate kinase: ndk.
* dAMP <=> dADP. ATP + dAMP <=> ADP + dADP (R01547, EC 2.7.4.3). Catalysed by adenylate kinase: PDM29_03355.
* dAMP => Deoxyadenosine. dAMP + H2O <=> Deoxyadenosine + Orthophosphate (R02088, EC 3.1.3.5). Catalysed by 5'-nucleotidase: PDM29_20130; 5'/3'-nucleotidase: surE.

Modules complete in this genome:
* Adenine ribonucleotide biosynthesis, IMP => ADP,ATP (M00049)
* Guanine ribonucleotide biosynthesis, IMP => GDP,GTP (M00050)
* Pyrimidine ribonucleotide biosynthesis, UMP => UDP/UTP,CDP/CTP (M00052)
* Deoxyribonucleotide biosynthesis, ADP/GDP/CDP/UDP => dATP/dGTP/dCTP/dUTP (M00053)
* Pyrimidine deoxyribonucleotide biosynthesis, UDP => dTTP (M00938)
* Adenine ribonucleotide degradation, AMP => Urate (M00958)
